Pathway: Carbon metabolism - Thermomonas sp. HDW16
KEGG pathway theh01200
Organism: Thermomonas sp. HDW16 (Prokaryotes > Bacteria > other Gammaproteobacteria > Thermomonas)
The steps and any description are KEGG's general ones. This genome's genes are matched to them by orthology.
Class: Pathway map

## Glycolysis (Embden-Meyerhof pathway), glucose => pyruvate (module M00001, complete in this genome)
1) alpha-D-Glucose => alpha-D-Glucose 6-phosphate. ATP + alpha-D-Glucose <=> ADP + alpha-D-Glucose 6-phosphate (R01786, EC 2.7.1.2). Catalysed by glucokinase: glk (G7079_06370).
2) alpha-D-Glucose 6-phosphate <=> D-Fructose 6-phosphate (R13199, EC 5.3.1.9). Catalysed by glucose-6-phosphate isomerase: pgi (G7079_06475).
3) D-Fructose 6-phosphate => D-Fructose 1,6-bisphosphate. ATP + D-Fructose 6-phosphate <=> ADP + D-Fructose 1,6-bisphosphate (R00756, EC 2.7.1.11). Catalysed by ATP-dependent phosphofructokinase / diphosphate-dependent phosphofructokinase: G7079_03415.
4) D-Fructose 1,6-bisphosphate <=> Glycerone phosphate + D-Glyceraldehyde 3-phosphate (R01068, EC 4.1.2.13). Catalysed by fructose-bisphosphate aldolase, class I: G7079_03830.
5) Glycerone phosphate <=> D-Glyceraldehyde 3-phosphate. D-Glyceraldehyde 3-phosphate <=> Glycerone phosphate (R01015, EC 5.3.1.1). Catalysed by triosephosphate isomerase (TIM): G7079_06690.
6) D-Glyceraldehyde 3-phosphate <=> 3-Phospho-D-glyceroyl phosphate. D-Glyceraldehyde 3-phosphate + Orthophosphate + NAD+ <=> 3-Phospho-D-glyceroyl phosphate + NADH + H+ (R01061, EC 1.2.1.12). Catalysed by glyceraldehyde 3-phosphate dehydrogenase (phosphorylating): gap (G7079_03795).
7) 3-Phospho-D-glyceroyl phosphate <=> 3-Phospho-D-glycerate. ATP + 3-Phospho-D-glycerate <=> ADP + 3-Phospho-D-glyceroyl phosphate (R01512, EC 2.7.2.3). Catalysed by phosphoglycerate kinase: G7079_03820.
8) 3-Phospho-D-glycerate <=> 2-Phospho-D-glycerate. 2-Phospho-D-glycerate <=> 3-Phospho-D-glycerate (R01518, EC 5.4.2.12). Catalysed by 2,3-bisphosphoglycerate-independent phosphoglycerate mutase: G7079_02290.
9) 2-Phospho-D-glycerate <=> Phosphoenolpyruvate. 2-Phospho-D-glycerate <=> Phosphoenolpyruvate + H2O (R00658, EC 4.2.1.11). Catalysed by enolase 1/2/3: eno (G7079_10595).
10) Phosphoenolpyruvate => Pyruvate. ATP + Pyruvate <=> ADP + Phosphoenolpyruvate (R00200, EC 2.7.1.40). Catalysed by pyruvate kinase: pyk (G7079_03825).

## Citrate cycle (TCA cycle, Krebs cycle) (module M00009, complete in this genome)
1) Acetyl-CoA + Oxaloacetate <=> Citrate. Citrate + CoA <=> Acetyl-CoA + H2O + Oxaloacetate (R00351, EC 2.3.3.1, 2.3.3.5). Catalysed by citrate synthase: G7079_03650; 2-methylcitrate synthase: prpC (G7079_11080).
2) Citrate => Isocitrate. Citrate <=> cis-Aconitate + H2O (R01325, EC 4.2.1.3). Catalysed by aconitate hydratase: acnA (G7079_07805); aconitate hydratase 2 / 2-methylisocitrate dehydratase: G7079_07790. Then: Isocitrate <=> cis-Aconitate + H2O (R01900, EC 4.2.1.3). Catalysed by aconitate hydratase: acnA; aconitate hydratase 2 / 2-methylisocitrate dehydratase: G7079_07790. Alternatively: Citrate <=> Isocitrate (R01324, EC 4.2.1.3). Catalysed by aconitate hydratase: acnA; aconitate hydratase 2 / 2-methylisocitrate dehydratase: G7079_07790.
3) Isocitrate => 2-Oxoglutarate. Isocitrate + NADP+ <=> Oxalosuccinate + NADPH + H+ (R01899, EC 1.1.1.42). Catalysed by isocitrate dehydrogenase: G7079_01335. Then: Oxalosuccinate <=> 2-Oxoglutarate + CO2 (R00268, EC 1.1.1.42). Catalysed by isocitrate dehydrogenase: G7079_01335. Alternatively: Isocitrate + NADP+ <=> 2-Oxoglutarate + CO2 + NADPH + H+ (R00267, EC 1.1.1.42). Catalysed by isocitrate dehydrogenase: G7079_01335. Alternatively: Isocitrate + NAD+ <=> 2-Oxoglutarate + CO2 + NADH + H+ (R00709, EC 1.1.1.41). Catalysed by isocitrate dehydrogenase (NAD+): G7079_10015.
4) 2-Oxoglutarate + Enzyme N6-(lipoyl)lysine => [Dihydrolipoyllysine-residue succinyltransferase] S-succinyldihydrolipoyllysine. 2-Oxoglutarate + Thiamin diphosphate <=> 3-Carboxy-1-hydroxypropyl-ThPP + CO2 (R00621, EC 1.2.4.2). Catalysed by 2-oxoglutarate dehydrogenase E1 component: G7079_08200. Then: 3-Carboxy-1-hydroxypropyl-ThPP + Enzyme N6-(lipoyl)lysine <=> [Dihydrolipoyllysine-residue succinyltransferase] S-succinyldihydrolipoyllysine + Thiamin diphosphate (R03316, EC 1.2.4.2). Catalysed by 2-oxoglutarate dehydrogenase E1 component: G7079_08200. Alternatively: 2-Oxoglutarate + Enzyme N6-(lipoyl)lysine <=> [Dihydrolipoyllysine-residue succinyltransferase] S-succinyldihydrolipoyllysine + CO2 (R01700, EC 1.2.4.2). Catalysed by 2-oxoglutarate dehydrogenase E1 component: G7079_08200.
5) [Dihydrolipoyllysine-residue succinyltransferase] S-succinyldihydrolipoyllysine => Succinyl-CoA + Enzyme N6-(dihydrolipoyl)lysine. Succinyl-CoA + Enzyme N6-(dihydrolipoyl)lysine <=> CoA + [Dihydrolipoyllysine-residue succinyltransferase] S-succinyldihydrolipoyllysine (R02570, EC 2.3.1.61). Catalysed by 2-oxoglutarate dehydrogenase E2 component (dihydrolipoamide succinyltransferase): sucB (G7079_08205).
6) Enzyme N6-(dihydrolipoyl)lysine => Enzyme N6-(lipoyl)lysine. Enzyme N6-(dihydrolipoyl)lysine + NAD+ <=> Enzyme N6-(lipoyl)lysine + NADH + H+ (R07618, EC 1.8.1.4). Catalysed by dihydrolipoyl dehydrogenase: lpdA (G7079_02755), lpdA (G7079_08210), G7079_11100.
7) Succinyl-CoA <=> Succinate. ATP + Succinate + CoA <=> ADP + Orthophosphate + Succinyl-CoA (R00405, EC 6.2.1.5). Catalysed by succinyl-CoA synthetase alpha subunit: sucD (G7079_12075); succinyl-CoA synthetase beta subunit: sucC (G7079_12080).
8) Succinate <=> Fumarate. Quinone + Succinate <=> Hydroquinone + Fumarate (R02164, EC 1.3.5.1). Catalysed by succinate dehydrogenase flavoprotein subunit: G7079_06900; succinate dehydrogenase iron-sulfur subunit: G7079_06905; succinate dehydrogenase cytochrome b subunit: sdhC (G7079_06890); succinate dehydrogenase membrane anchor subunit: sdhD (G7079_06895).
9) Fumarate <=> (S)-Malate. (S)-Malate <=> Fumarate + H2O (R01082, EC 4.2.1.2). Catalysed by fumarate hydratase, class I: G7079_06810; fumarate hydratase, class II: G7079_08175.
10) (S)-Malate <=> Oxaloacetate. (S)-Malate + NAD+ <=> Oxaloacetate + NADH + H+ (R00342, EC 1.1.1.37). Catalysed by malate dehydrogenase: G7079_11105.

## Methylcitrate cycle (module M00982, complete in this genome)
1) Oxaloacetate + Propanoyl-CoA <=> 2-Methylcitrate. 2-Methylcitrate + CoA <=> Propanoyl-CoA + Oxaloacetate + H2O (R00931, EC 2.3.3.5). Catalysed by 2-methylcitrate synthase: prpC.
2) 2-Methylcitrate => 2-Methyl-trans-aconitate. 2-Methylcitrate <=> 2-Methyl-trans-aconitate + H2O (R11263, EC 4.2.1.117). Catalysed by 2-methylcitrate dehydratase (2-methyl-trans-aconitate forming): acnD (G7079_13085).
3) 2-Methyl-trans-aconitate <=> (Z)-But-2-ene-1,2,3-tricarboxylate (R11264, EC 5.3.3.-). Catalysed by 2-methylaconitate isomerase: prpF (G7079_13090).
4) (Z)-But-2-ene-1,2,3-tricarboxylate <=> (2S,3R)-3-Hydroxybutane-1,2,3-tricarboxylate. (2S,3R)-3-Hydroxybutane-1,2,3-tricarboxylate <=> (Z)-But-2-ene-1,2,3-tricarboxylate + H2O (R04425, EC 4.2.1.99). Catalysed by aconitate hydratase 2 / 2-methylisocitrate dehydratase: G7079_07790; aconitate hydratase A / 2-methylisocitrate dehydratase: acnA.
5) (2S,3R)-3-Hydroxybutane-1,2,3-tricarboxylate <=> Succinate. (2S,3R)-3-Hydroxybutane-1,2,3-tricarboxylate <=> Pyruvate + Succinate (R00409, EC 4.1.3.30). Catalysed by isocitrate/methylisocitrate lyase: aceA (G7079_02045); methylisocitrate lyase: prpB (G7079_11085).
6) Succinate <=> Fumarate. Reaction R02164 (G7079_06900, G7079_06905, sdhC, sdhD), as in step 8 of module M00009.
7) Fumarate <=> (S)-Malate. Reaction R01082 (G7079_06810, G7079_08175), as in step 9 of module M00009.
8) (S)-Malate <=> Oxaloacetate. Reaction R00342 (G7079_11105), as in step 10 of module M00009.

## Pentose phosphate pathway, non-oxidative phase, fructose-6P => ribose-5P (module M00007, complete in this genome)
1) D-Fructose 6-phosphate + D-Glyceraldehyde 3-phosphate <=> D-Erythrose 4-phosphate + D-Xylulose 5-phosphate (R01067, EC 2.2.1.1). Catalysed by transketolase: tkt (G7079_03745).
2) D-Erythrose 4-phosphate + D-Fructose 6-phosphate <=> Sedoheptulose 7-phosphate + D-Glyceraldehyde 3-phosphate. Sedoheptulose 7-phosphate + D-Glyceraldehyde 3-phosphate <=> D-Erythrose 4-phosphate + D-Fructose 6-phosphate (R08575, EC 2.2.1.2). Catalysed by transaldolase: tal (G7079_00515).
3) Sedoheptulose 7-phosphate + D-Glyceraldehyde 3-phosphate <=> D-Ribose 5-phosphate + D-Xylulose 5-phosphate (R01641, EC 2.2.1.1). Catalysed by transketolase: tkt.
4) D-Xylulose 5-phosphate <=> D-Ribulose 5-phosphate. D-Ribulose 5-phosphate <=> D-Xylulose 5-phosphate (R01529, EC 5.1.3.1). Catalysed by ribulose-phosphate 3-epimerase: G7079_12820.
5) D-Ribulose 5-phosphate <=> D-Ribose 5-phosphate. D-Ribose 5-phosphate <=> D-Ribulose 5-phosphate (R01056, EC 5.3.1.6). Catalysed by ribose 5-phosphate isomerase A: rpiA (G7079_03535).

## Glyoxylate cycle (module M00012, complete in this genome)
1) Acetyl-CoA + Oxaloacetate <=> Citrate. Reaction R00351 (G7079_03650, prpC), as in step 1 of module M00009.
2) Citrate => cis-Aconitate. Reaction R01325 (acnA, G7079_07790), as in step 2 of module M00009.
3) cis-Aconitate => Isocitrate. Reaction R01900 (acnA, G7079_07790), as in step 2 of module M00009.
4) Isocitrate => Glyoxylate. Isocitrate <=> Succinate + Glyoxylate (R00479, EC 4.1.3.1). Catalysed by isocitrate/methylisocitrate lyase: aceA.
5) Acetyl-CoA + Glyoxylate <=> (S)-Malate. (S)-Malate + CoA <=> Acetyl-CoA + H2O + Glyoxylate (R00472, EC 2.3.3.9). Catalysed by malate synthase: G7079_02040.
6) (S)-Malate <=> Oxaloacetate. Reaction R00342 (G7079_11105), as in step 10 of module M00009.

## Entner-Doudoroff pathway, glucose-6P => glyceraldehyde-3P + pyruvate (module M00008, complete in this genome)
1) beta-D-Glucose 6-phosphate => D-Glucono-1,5-lactone 6-phosphate. beta-D-Glucose 6-phosphate + NADP+ <=> D-Glucono-1,5-lactone 6-phosphate + NADPH + H+ (R02736, EC 1.1.1.363, 1.1.1.49). Catalysed by glucose-6-phosphate 1-dehydrogenase: zwf (G7079_06385).
2) D-Glucono-1,5-lactone 6-phosphate => 6-Phospho-D-gluconate. D-Glucono-1,5-lactone 6-phosphate + H2O <=> 6-Phospho-D-gluconate (R02035, EC 3.1.1.31). Catalysed by 6-phosphogluconolactonase: pgl (G7079_06380).
3) 6-Phospho-D-gluconate => 2-Dehydro-3-deoxy-6-phospho-D-gluconate. 6-Phospho-D-gluconate <=> 2-Dehydro-3-deoxy-6-phospho-D-gluconate + H2O (R02036, EC 4.2.1.12). Catalysed by phosphogluconate dehydratase: G7079_06375.
4) 2-Dehydro-3-deoxy-6-phospho-D-gluconate <=> D-Glyceraldehyde 3-phosphate + Pyruvate (R05605, EC 4.1.2.14). Catalysed by 2-dehydro-3-deoxyphosphogluconate aldolase / (4S)-4-hydroxy-2-oxoglutarate aldolase: G7079_06365.

## Glycine cleavage system (module M00621, complete in this genome)
1) Glycine + Lipoylprotein <=> [Protein]-S8-aminomethyldihydrolipoyllysine + CO2 (R03425, EC 1.4.4.2). Catalysed by glycine cleavage system P protein (glycine dehydrogenase): gcvP (G7079_10445).
2) [Protein]-S8-aminomethyldihydrolipoyllysine + Tetrahydrofolate <=> Dihydrolipoylprotein + 5,10-Methylenetetrahydrofolate + Ammonia (R04125, EC 2.1.2.10). Catalysed by glycine cleavage system T protein (aminomethyltransferase): gcvT (G7079_04040).
3) Dihydrolipoylprotein => Lipoylprotein. Dihydrolipoylprotein + NAD+ <=> Lipoylprotein + NADH + H+ (R03815, EC 1.8.1.4). Catalysed by dihydrolipoyl dehydrogenase: lpdA, G7079_11100.
4) From the substrate of step 2: Glycine + Tetrahydrofolate => Ammonia + 5,10-Methylenetetrahydrofolate. Glycine + Tetrahydrofolate + NAD+ <=> 5,10-Methylenetetrahydrofolate + Ammonia + CO2 + NADH + H+ (R01221, EC 1.4.1.27). Catalysed by glycine cleavage system P protein (glycine dehydrogenase): gcvP; dihydrolipoyl dehydrogenase: lpdA, G7079_11100; glycine cleavage system T protein (aminomethyltransferase): gcvT; glycine cleavage system H protein: gcvH (G7079_04045).

## Reductive pentose phosphate cycle (Calvin cycle) (module M00165, partly present)
1) CO2 + D-Ribulose 1,5-bisphosphate => 3-Phospho-D-glycerate. Reaction R00024. No gene is listed for this step.
2) 3-Phospho-D-glycerate <=> 3-Phospho-D-glyceroyl phosphate. Reaction R01512 (G7079_03820), as in step 7 of module M00001.
3) 3-Phospho-D-glyceroyl phosphate <=> D-Glyceraldehyde 3-phosphate. Reaction R01061 (gap), as in step 6 of module M00001.
4) D-Glyceraldehyde 3-phosphate <=> Glycerone phosphate. Reaction R01015 (G7079_06690), as in step 5 of module M00001.
5) D-Glyceraldehyde 3-phosphate + Glycerone phosphate <=> D-Fructose 1,6-bisphosphate. Reaction R01068 (G7079_03830), as in step 4 of module M00001.
6) D-Fructose 1,6-bisphosphate => D-Fructose 6-phosphate. D-Fructose 1,6-bisphosphate + H2O <=> D-Fructose 6-phosphate + Orthophosphate (R00762, EC 3.1.3.11). Catalysed by fructose-1,6-bisphosphatase I: G7079_01135.
7) D-Fructose 6-phosphate + D-Glyceraldehyde 3-phosphate <=> D-Erythrose 4-phosphate + D-Xylulose 5-phosphate. Reaction R01067 (tkt), as in step 1 of module M00007.
8) D-Erythrose 4-phosphate + Glycerone phosphate => Sedoheptulose 1,7-bisphosphate. Sedoheptulose 1,7-bisphosphate <=> Glycerone phosphate + D-Erythrose 4-phosphate (R01829, EC 4.1.2.13). Catalysed by fructose-bisphosphate aldolase, class I: G7079_03830.
9) From the product of step 7: D-Erythrose 4-phosphate + D-Fructose 6-phosphate <=> Sedoheptulose 7-phosphate + D-Glyceraldehyde 3-phosphate. Reaction R08575 (tal), as in step 2 of module M00007.
10) From the product of step 8: Sedoheptulose 1,7-bisphosphate => Sedoheptulose 7-phosphate. Reaction R01845. No gene is listed for this step.
11) Sedoheptulose 7-phosphate + D-Glyceraldehyde 3-phosphate <=> D-Ribose 5-phosphate + D-Xylulose 5-phosphate. Reaction R01641 (tkt), as in step 3 of module M00007.
12) D-Ribose 5-phosphate <=> D-Ribulose 5-phosphate. Reaction R01056 (rpiA), as in step 5 of module M00007.
13) From the product of step 11: D-Xylulose 5-phosphate <=> D-Ribulose 5-phosphate. Reaction R01529 (G7079_12820), as in step 4 of module M00007.
14) D-Ribulose 5-phosphate => D-Ribulose 1,5-bisphosphate. Reaction R01523. No gene is listed for this step.

## Serine biosynthesis, glycerate-3P => serine (module M00020, partly present)
1) 3-Phospho-D-glycerate => 3-Phosphonooxypyruvate. 3-Phospho-D-glycerate + NAD+ <=> 3-Phosphonooxypyruvate + NADH + H+ (R01513, EC 1.1.1.95). Catalysed by D-3-phosphoglycerate dehydrogenase / 2-oxoglutarate reductase: serA (G7079_09080).
2) 3-Phosphonooxypyruvate => O-Phospho-L-serine. O-Phospho-L-serine + 2-Oxoglutarate <=> 3-Phosphonooxypyruvate + L-Glutamate (R04173, EC 2.6.1.52). Catalysed by phosphoserine aminotransferase: serC (G7079_07265).
3) O-Phospho-L-serine => L-Serine. Reaction R00582. No gene is listed for this step.

## C4-dicarboxylic acid cycle, NADP - malic enzyme type (module M00172, partly present)
1) Phosphoenolpyruvate => Oxaloacetate. Orthophosphate + Oxaloacetate <=> H2O + Phosphoenolpyruvate + CO2 (R00345, EC 4.1.1.31). Catalysed by phosphoenolpyruvate carboxylase: ppc (G7079_02490).
2) Oxaloacetate <=> (S)-Malate. Reaction R00343. No gene is listed for this step.
3) (S)-Malate <=> Pyruvate + CO2. (S)-Malate + NADP+ <=> Pyruvate + CO2 + NADPH + H+ (R00216, EC 1.1.1.40). Catalysed by malate dehydrogenase (oxaloacetate-decarboxylating)(NADP+): G7079_02575.
4) Pyruvate => Phosphoenolpyruvate. Reaction R00206. No gene is listed for this step.

## Further reactions
* Acetyl-CoA => Malonyl-CoA. ATP + Acetyl-CoA + HCO3- <=> ADP + Orthophosphate + Malonyl-CoA (R00742, EC 6.4.1.2). Catalysed by acetyl-CoA carboxylase, biotin carboxylase subunit: accC (G7079_03195); acetyl-CoA carboxylase carboxyl transferase subunit alpha: G7079_05620; acetyl-CoA carboxylase carboxyl transferase subunit beta: G7079_06670; acetyl-CoA carboxylase biotin carboxyl carrier protein: G7079_03200.
* 3-Hydroxypropionyl-CoA => Propenoyl-CoA. 3-Hydroxypropionyl-CoA <=> Propenoyl-CoA + H2O (R03045, EC 4.2.1.17). Catalysed by 3-hydroxyacyl-CoA dehydrogenase / enoyl-CoA hydratase / 3-hydroxybutyryl-CoA epimerase: G7079_09705.
* Crotonoyl-CoA <=> (S)-3-Hydroxybutanoyl-CoA. (S)-3-Hydroxybutanoyl-CoA <=> Crotonoyl-CoA + H2O (R03026, EC 4.2.1.150, 4.2.1.17). Catalysed by short-chain-enoyl-CoA hydratase: G7079_06070; 3-hydroxyacyl-CoA dehydrogenase / enoyl-CoA hydratase / 3-hydroxybutyryl-CoA epimerase: G7079_09705.
* (S)-3-Hydroxybutanoyl-CoA <=> Acetoacetyl-CoA. (S)-3-Hydroxybutanoyl-CoA + NAD+ <=> Acetoacetyl-CoA + NADH + H+ (R01975, EC 1.1.1.35). Catalysed by 3-hydroxyacyl-CoA dehydrogenase / enoyl-CoA hydratase / 3-hydroxybutyryl-CoA epimerase: G7079_09705; 3-hydroxyacyl-CoA dehydrogenase: G7079_07520.
* Acetoacetyl-CoA <=> Acetyl-CoA. 2 Acetyl-CoA <=> CoA + Acetoacetyl-CoA (R00238, EC 2.3.1.9). Catalysed by acetyl-CoA C-acetyltransferase: G7079_00645, G7079_08970.
* Pyruvate => Phosphoenolpyruvate. ATP + Pyruvate + H2O <=> AMP + Phosphoenolpyruvate + Orthophosphate (R00199, EC 2.7.9.2). Catalysed by pyruvate, water dikinase: ppsA (G7079_07660).
* Acetoacetyl-CoA <=> (R)-3-Hydroxybutanoyl-CoA. (R)-3-Hydroxybutanoyl-CoA + NADP+ <=> Acetoacetyl-CoA + NADPH + H+ (R01977, EC 1.1.1.36). Catalysed by acetoacetyl-CoA reductase: G7079_09410.
* Glycine => L-Serine. 5,10-Methylenetetrahydrofolate + Glycine + H2O <=> Tetrahydrofolate + L-Serine (R00945, EC 2.1.2.1). Catalysed by glycine hydroxymethyltransferase: G7079_12370.
* beta-D-Glucose 6-phosphate => D-Glucono-1,5-lactone 6-phosphate. beta-D-Glucose 6-phosphate + NAD+ <=> D-Glucono-1,5-lactone 6-phosphate + NADH + H+ (R10907, EC 1.1.1.363). Catalysed by glucose-6-phosphate 1-dehydrogenase: zwf.
* Acetate => Acetyl-CoA. ATP + Acetate + CoA <=> AMP + Diphosphate + Acetyl-CoA (R00235, EC 6.2.1.1). Catalysed by acetyl-CoA synthetase: acs (G7079_01635).
* 10-Formyltetrahydrofolate => 5,10-Methenyltetrahydrofolate. 5,10-Methenyltetrahydrofolate + H2O <=> 10-Formyltetrahydrofolate + H+ (R01655, EC 3.5.4.9). Catalysed by methylenetetrahydrofolate dehydrogenase (NADP+) / methenyltetrahydrofolate cyclohydrolase: folD (G7079_07595).
* 5,10-Methenyltetrahydrofolate => 5,10-Methylenetetrahydrofolate. 5,10-Methylenetetrahydrofolate + NADP+ <=> 5,10-Methenyltetrahydrofolate + NADPH (R01220, EC 1.5.1.5). Catalysed by methylenetetrahydrofolate dehydrogenase (NADP+) / methenyltetrahydrofolate cyclohydrolase: folD.
* 5,10-Methylenetetrahydrofolate => 5-Methyltetrahydrofolate. 5-Methyltetrahydrofolate + NAD+ <=> 5,10-Methylenetetrahydrofolate + NADH + H+ (R07168, EC 1.5.1.54). Catalysed by methylenetetrahydrofolate reductase (NADH): metF (G7079_03940).
* 2-Dehydro-3-deoxy-D-gluconate => 2-Dehydro-3-deoxy-6-phospho-D-gluconate. ATP + 2-Dehydro-3-deoxy-D-gluconate <=> ADP + 2-Dehydro-3-deoxy-6-phospho-D-gluconate (R01541, EC 2.7.1.45). Catalysed by 2-dehydro-3-deoxygluconokinase: G7079_00460.
* O-Acetyl-L-serine + Hydrogen sulfide => L-Cysteine. O-Acetyl-L-serine + Hydrogen sulfide <=> L-Cysteine + Acetate (R00897, EC 2.5.1.47). Catalysed by cysteine synthase: cysK (G7079_04455), G7079_05835.
* D-Ribose 5-phosphate <=> 5-Phospho-alpha-D-ribose 1-diphosphate. ATP + D-Ribose 5-phosphate <=> AMP + 5-Phospho-alpha-D-ribose 1-diphosphate (R01049, EC 2.7.6.1). Catalysed by ribose-phosphate pyrophosphokinase: G7079_11410.
* Pyruvate => Acetyl-CoA. Pyruvate + CoA + NAD+ <=> Acetyl-CoA + CO2 + NADH + H+ (R00209, EC 1.2.1.104). Catalysed by pyruvate dehydrogenase E1 component: aceE (G7079_02580); dihydrolipoyl dehydrogenase: lpdA, G7079_11100; pyruvate dehydrogenase E2 component (dihydrolipoyllysine-residue acetyltransferase): G7079_02745.
* 2-Oxoglutarate => Succinyl-CoA. 2-Oxoglutarate + CoA + NAD+ <=> Succinyl-CoA + CO2 + NADH + H+ (R08549, EC 1.2.1.105). Catalysed by 2-oxoglutarate dehydrogenase E1 component: G7079_08200; dihydrolipoyl dehydrogenase: lpdA, G7079_11100; 2-oxoglutarate dehydrogenase E2 component (dihydrolipoamide succinyltransferase): sucB.
* alpha-D-Glucose 6-phosphate <=> beta-D-Fructose 6-phosphate (R02740, EC 5.3.1.9). Catalysed by glucose-6-phosphate isomerase: pgi.
* L-Serine => Ammonia + Pyruvate. L-Serine <=> Pyruvate + Ammonia (R00220, EC 4.3.1.17, 4.3.1.19). Catalysed by L-serine dehydratase: G7079_04220; threonine dehydratase: G7079_01445, G7079_03345.
* Formaldehyde => Formate. S-Formylglutathione + H2O <=> Formate + Glutathione (R00527, EC 3.1.2.12). Catalysed by S-formylglutathione hydrolase: fghA (G7079_02500).
* Formaldehyde => Formate. S-(Hydroxymethyl)glutathione + NAD+ <=> S-Formylglutathione + NADH + H+ (R06983, EC 1.1.1.284). Catalysed by S-(hydroxymethyl)glutathione dehydrogenase / alcohol dehydrogenase: G7079_02495.

## Modules complete in this genome
* Citrate cycle, first carbon oxidation, oxaloacetate => 2-oxoglutarate (M00010)
* Citrate cycle, second carbon oxidation, 2-oxoglutarate => oxaloacetate (M00011)
* Glyoxylate cycle (M00012)
* Glycolysis, core module involving three-carbon compounds (M00002)
* PRPP biosynthesis, ribose-5P => PRPP (M00005)
* Glycolysis (Embden-Meyerhof pathway), glucose => pyruvate (M00001)
* Pentose phosphate pathway, non-oxidative phase, fructose-6P => ribose-5P (M00007)
* Entner-Doudoroff pathway, glucose-6P => glyceraldehyde-3P + pyruvate (M00008)
* Citrate cycle (TCA cycle, Krebs cycle) (M00009)
* Glycine cleavage system (M00621)
* CAM (Crassulacean acid metabolism), dark (M00168)
* Pyruvate oxidation, pyruvate => acetyl-CoA (M00307)
* Methylcitrate cycle (M00982)
